Achromobacter xylosoxidans GCA_900010105.1 (cristalzucsd/Achromobacter_xylosoxidans): Tyrosine, Tryptophan, and Phenylalanine Metabolism
Organism: Achromobacter xylosoxidans
22 reactions and 39 genes.
The model file names no subsystems; reactions are grouped by the subsystem or pathway that their identifiers have in BiGG, VMH, KEGG or MetaCyc, so a group may be only a fragment of its pathway.

- 2-Oxoglutarate + L-Phenylalanine <=> Phenylpyruvate + L-Glutamate in the cytoplasm. Phenylalanine transaminase (EC 2.6.1.57, 2.6.1.5, 2.6.1.9, 2.6.1.1), encoded by G_CUR76927__46__1 [CUR76927.1] or G_CUR75834__46__1 [CUR75834.1] or G_CUR80386__46__1 [CUR80386.1] or G_CUR81340__46__1 [CUR81340.1] or G_CUR81229__46__1 [CUR81229.1] or G_CUR81229__46__1 [CUR81229.1] or G_CUR81389__46__1 [CUR81389.1] or G_CUR81832__46__1 [CUR81832.1] or G_CUR82183__46__1 [CUR82183.1] or G_CUR82356__46__1 [CUR82356.1] or G_CUR82693__46__1 [CUR82693.1] or G_CUR82693__46__1 [CUR82693.1] or G_CUR79027__46__1 [CUR79027.1] or G_CUR78446__46__1 [CUR78446.1] or G_CUR74601__46__1 [CUR74601.1] or G_CUR81917__46__1 [CUR81917.1] or G_CUR77916__46__1 [CUR77916.1] or G_CUR80190__46__1 [CUR80190.1]. Rhea 25153, 25155; KEGG R00694; MetaNetX MNXR126234.
- 2-Oxoglutarate + L-Tyrosine <=> 3-(4-Hydroxyphenyl)pyruvate + L-Glutamate in the cytoplasm. Tyrosine transaminase (EC 2.6.1.57, 2.6.1.5, 2.6.1.9, 2.6.1.1), encoded by G_CUR81917__46__1 [CUR81917.1] or G_CUR75889__46__1 [CUR75889.1]. Rhea 15094, 15096; KEGG R00734; MetaNetX MNXR105000.
- H+ + Prephenate <=> Phenylpyruvate + H2O + CO2 in the cytoplasm. Prephenate dehydratase (EC 4.2.1.91, 4.2.1.51), encoded by G_CUR81691__46__1 [CUR81691.1]. Rhea 21648, 21649; KEGG R01373; MetaNetX MNXR126086.
- NADP+ + Quinate => 2 H+ + 3-Dehydroquinate + NADPH in the cytoplasm. Quinate dehydrogenase (NADP), encoded by G_CUR79169__46__1 [CUR79169.1].
- 3-Dehydroquinate => 3-Dehydroshikimate + H2O in the cytoplasm. 3-dehydroquinate dehydratase, irreversible (EC 4.2.1.10), encoded by G_CUR76880__46__1 [CUR76880.1]. Rhea 21099, 21097; KEGG R03084; MetaNetX MNXR97449.
- H+ + 3-Dehydroshikimate + NADPH <=> Shikimate + NADP+ in the cytoplasm. Shikimate dehydrogenase (EC 1.1.1.25, 1.1.1.282), encoded by G_CUR76907__46__1 [CUR76907.1] or G_CUR76907__46__1 [CUR76907.1] or G_CUR79169__46__1 [CUR79169.1]. Rhea 17739, 17738; KEGG R02413; MetaNetX MNXR104378.
- Shikimate + ATP => H+ + ADP + Shikimate 5-phosphate in the cytoplasm. Shikimate kinase (EC 2.7.1.71), encoded by G_CUR78675__46__1 [CUR78675.1]. Rhea 13121, 13122; KEGG R02412; MetaNetX MNXR104379.
- Phosphoenolpyruvate + Shikimate 5-phosphate <=> Phosphate + 5-O-(1-Carboxyvinyl)-3-phosphoshikimate in the cytoplasm. 3-phosphoshikimate 1-carboxyvinyltransferase (EC 2.5.1.19), encoded by G_CUR74596__46__1 [CUR74596.1]. Rhea 21259, 21257; KEGG R03460; MetaNetX MNXR103226.
- 5-O-(1-Carboxyvinyl)-3-phosphoshikimate => Phosphate + Chorismate in the cytoplasm. Chorismate synthase (EC 4.2.3.5), encoded by G_CUR80225__46__1 [CUR80225.1]. Rhea 21020, 21023; KEGG R01714; MetaNetX MNXR96709.
- Chorismate => Prephenate in the cytoplasm. Chorismate mutase (EC 5.4.99.5), encoded by G_CUR74603__46__1 [CUR74603.1]. Rhea 13897, 13899; KEGG R01715; MetaNetX MNXR96708.
- NAD+ + Prephenate => 3-(4-Hydroxyphenyl)pyruvate + NADH + CO2 in the cytoplasm. Prephenate dehydrogenase (EC 1.3.1.12), encoded by G_CUR74599__46__1 [CUR74599.1]. Rhea 13872, 13870; KEGG R01728; MetaNetX MNXR103121.
- Chorismate + L-Glutamine => H+ + L-Glutamate + Anthranilate + Pyruvate in the cytoplasm. Anthranilate synthase (EC 4.1.3.27), encoded by G_CUR77515__46__1 [CUR77515.1] and (G_CUR77513__46__1 [CUR77513.1] or G_CUR77513__46__1 [CUR77513.1] or G_CUR77513__46__1 [CUR77513.1]). Rhea 21734, 21733; KEGG R00986; MetaNetX MNXR95843.
- Anthranilate + 5-Phospho-alpha-D-ribose 1-diphosphate => N-(5-Phospho-D-ribosyl)anthranilate + Diphosphate in the cytoplasm. Anthranilate phosphoribosyltransferase (EC 2.4.2.18), encoded by G_CUR77518__46__1 [CUR77518.1]. Rhea 11771, 11770; KEGG R01073; MetaNetX MNXR95842.
- N-(5-Phospho-D-ribosyl)anthranilate => 1-(2-Carboxyphenylamino)-1-deoxy-D-ribulose 5-phosphate in the cytoplasm. Phosphoribosylanthranilate isomerase (irreversible) (EC 5.3.1.24), encoded by G_CUR80242__46__1 [CUR80242.1] or G_CUR80242__46__1 [CUR80242.1]. Rhea 21543, 21542; KEGG R03509; MetaNetX MNXR103156.
- H+ + 1-(2-Carboxyphenylamino)-1-deoxy-D-ribulose 5-phosphate => C'-(3-Indolyl)-glycerol 3-phosphate + H2O + CO2 in the cytoplasm. Indole-3-glycerol-phosphate synthase (EC 4.1.1.48), encoded by G_CUR77520__46__1 [CUR77520.1]. Rhea 23476, 23479; KEGG R03508; MetaNetX MNXR100814.
- C'-(3-Indolyl)-glycerol 3-phosphate => Glyceraldehyde 3-phosphate + Indole in the cytoplasm. Tryptophan synthase (indoleglycerol phosphate) (EC 4.1.2.8, 4.2.1.20), encoded by (G_CUR81770__46__1 [CUR81770.1] or G_CUR75029__46__1 [CUR75029.1]) and (G_CUR75027__46__1 [CUR75027.1] or G_CUR81769__46__1 [CUR81769.1]). Rhea 14082, 14081; KEGG R02340; MetaNetX MNXR99889.
- L-Tryptophan + H2O <=> Ammonium + Indole + Pyruvate in the cytoplasm. Tryptophanase (L-tryptophan) (EC 4.1.99.1), encoded by G_CUR74469__46__1 [CUR74469.1]. Rhea 19556, 19553; KEGG R00673; MetaNetX MNXR104941.
- L-Serine + Indole => L-Tryptophan + H2O in the cytoplasm. Tryptophan synthase (indole) (EC 4.2.1.122, 4.2.1.20), encoded by (G_CUR75029__46__1 [CUR75029.1] or G_CUR81770__46__1 [CUR81770.1]) and (G_CUR75027__46__1 [CUR75027.1] or G_CUR81769__46__1 [CUR81769.1]). Rhea 26436, 26435; KEGG R00674; MetaNetX MNXR104946.
- L-Serine + C'-(3-Indolyl)-glycerol 3-phosphate => Glyceraldehyde 3-phosphate + L-Tryptophan + H2O in the cytoplasm. Tryptophan synthase (indoleglycerol phosphate) (EC 4.2.1.20), encoded by (G_CUR75029__46__1 [CUR75029.1] or G_CUR81770__46__1 [CUR81770.1]) and (G_CUR75027__46__1 [CUR75027.1] or G_CUR81769__46__1 [CUR81769.1]). Rhea 10535, 10533; KEGG R02722; MetaNetX MNXR104343.
- NAD+ + Quinate => 2 H+ + 3-Dehydroquinate + NADH in the cytoplasm. Quinate dehydrogenase (EC 1.1.1.24, 1.1.1.282), encoded by G_CUR79169__46__1 [CUR79169.1]. Rhea 22365, 22367; KEGG R01872; MetaNetX MNXR103398.
- Phosphoenolpyruvate + D-Erythrose 4-phosphate + H2O => Phosphate + 2-Dehydro-3-deoxy-D-arabino-heptonate 7-phosphate in the cytoplasm. 3-deoxy-D-arabino-heptulosonate 7-phosphate synthetase (EC 2.5.1.54), encoded by G_CUR74194__46__1 [CUR74194.1] or G_CUR80970__46__1 [CUR80970.1]. Rhea 14718, 14719; KEGG R01826; MetaNetX MNXR97218.
- 2-Dehydro-3-deoxy-D-arabino-heptonate 7-phosphate => Phosphate + 3-Dehydroquinate in the cytoplasm. 3-dehydroquinate synthase (EC 4.2.3.4), encoded by G_CUR78677__46__1 [CUR78677.1]. Rhea 21968, 21970; KEGG R03083; MetaNetX MNXR97447.

Genes: G_CUR76907__46__1, G_CUR79169__46__1, G_CUR74469__46__1, G_CUR75029__46__1, G_CUR81770__46__1, G_CUR75027__46__1, G_CUR81769__46__1, G_CUR74596__46__1, G_CUR77518__46__1, G_CUR76880__46__1, G_CUR76927__46__1, G_CUR75834__46__1, G_CUR80386__46__1, G_CUR81340__46__1, G_CUR81229__46__1, G_CUR81389__46__1, G_CUR81832__46__1, G_CUR82183__46__1, G_CUR82356__46__1, G_CUR82693__46__1, G_CUR79027__46__1, G_CUR78446__46__1, G_CUR74601__46__1, G_CUR81917__46__1, G_CUR77916__46__1, G_CUR80190__46__1, G_CUR74599__46__1, G_CUR80242__46__1, G_CUR75889__46__1, G_CUR78675__46__1, G_CUR81691__46__1, G_CUR74603__46__1, G_CUR74194__46__1, G_CUR80970__46__1, G_CUR77520__46__1, G_CUR77515__46__1, G_CUR77513__46__1, G_CUR78677__46__1, G_CUR80225__46__1